One subsystem of Path2Models BMID000000141956, a genome-scale metabolic model of Methylobacillus flagellatus (strain KT / ATCC 51484 / DSM 6875): 8 reactions and 12 genes.
The model assigns no subsystems; reactions are grouped by the KEGG pathway of their KEGG reaction, so a group may be only a fragment of its pathway. Arrows are two-way because the pipeline did not curate directions.

reaction | equation | compartment | EC | gene rule | PMID
pyridoxine 5'-phosphate synthase | H(+) + 2 H2O + pyridoxine 5'-phosphate(2-) + phosphate <=> 3-ammonio-2-oxopropyl phosphate(1-) + 1-deoxy-D-xylulose 5-phosphate(2-) | intracellular | 2.6.99.2 | Mfla_0867 or Mfla_1011 or MetaCyc_GHWJ_890_MONOMER or MetaCyc_GHWJ_1034_MONOMER | -
R07406 | 2 H(+) + (2S)-2-amino-3-oxo-4-(phosphonatooxy)butanoate <=> 3-ammonio-2-oxopropyl phosphate(1-) + CO(2) | intracellular | 1.1.1.262 | - | -
Pyridoxine 5-phosphate:oxygen oxidoreductase | dioxygen + pyridoxine 5'-phosphate(2-) <=> pyridoxal 5'-phosphate + hydrogen peroxide | intracellular | 1.4.3.5 | - | -
O-Phospho-4-hydroxy-L-threonine phospho-lyase (adding water) | H2O + 4-(phosphonooxy)-L-threonine <=> 4-hydroxy-L-threonine + phosphate | intracellular | 4.2.3.1 | Mfla_0905 or Mfla_1049 | -
NAD-dependent threonine 4-phosphate dehydrogenase | 2 H(+) + NADH(2-) + (2S)-2-amino-3-oxo-4-(phosphonatooxy)butanoate <=> 4-(phosphonooxy)-L-threonine + NAD(+) | intracellular | 1.1.1.262 | Mfla_2151 or MetaCyc_GHWJ_2208_MONOMER | -
4-phospho-D-erythronate:NAD+ 2-oxidoreductase | H(+) + NADH(2-) + (R)-3-hydroxy-2-oxo-4-(phosphonatoooxy)butanoate <=> 4-O-phosphonato-D-erythronate(3-) + NAD(+) | intracellular | 1.1.1.290 | MetaCyc_GHWJ_747_MONOMER | -
D-erythrose 4-phosphate:NAD+ oxidoreductase | H2O + D-erythrose 4-phosphate(2-) + NAD(+) <=> 2 H(+) + NADH(2-) + 4-O-phosphonato-D-erythronate(3-) | intracellular | 1.2.1.72 | MetaCyc_GHWJ_2305_MONOMER | -
O-Phospho-4-hydroxy-L-threonine:2-oxoglutarate aminotransferase | 2-oxoglutarate + 4-(phosphonooxy)-L-threonine <=> (R)-3-hydroxy-2-oxo-4-(phosphonatoooxy)butanoate + L-glutamate | intracellular | 2.6.1.52 | Mfla_1687 or MetaCyc_GHWJ_1728_MONOMER | -

Genes: Mfla_0905, Mfla_1049, Mfla_2151, MetaCyc_GHWJ_2208_MONOMER, Mfla_1687, MetaCyc_GHWJ_1728_MONOMER, Mfla_0867, Mfla_1011, MetaCyc_GHWJ_890_MONOMER, MetaCyc_GHWJ_1034_MONOMER, MetaCyc_GHWJ_747_MONOMER, MetaCyc_GHWJ_2305_MONOMER

Subsystem: Vitamin B6 metabolism